Cardiolipin Biosynthesis CL(18:2(9Z,12Z)/20:4(5Z,8Z,11Z,14Z)/18:2(9Z,11Z)/18:2(9Z,12Z)) (SMP0218191)

Organism: Homo sapiens
Category: Metabolite Pathway / Metabolic

Summary:
Cardiolipin (CL) is an important component of the inner mitochondrial membrane where it constitutes about 20% of the total lipid composition. It is essential for the optimal function of numerous enzymes that are involved in mitochondrial energy metabolism (Wikipedia). Cardiolipin biosynthesis occurs mainly in the mitochondria, but there also exists an alternative synthesis route for CDP-diacylglycerol that takes place in the endoplasmic reticulum. This second route may supplement this pathway. All membrane-localized enzymes are coloured dark green in the image. First, dihydroxyacetone phosphate (or glycerone phosphate) from glycolysis is used by the cytosolic enzyme glycerol-3-phosphate dehydrogenase [NAD(+)] to synthesize sn-glycerol 3-phosphate. Second, the mitochondrial outer membrane enzyme glycerol-3-phosphate acyltransferase esterifies an acyl-group to the sn-1 position of sn-glycerol 3-phosphate to form 1-acyl-sn-glycerol 3-phosphate (lysophosphatidic acid or LPA). Third, the enzyme 1-acyl-sn-glycerol-3-phosphate acyltransferase converts LPA into phosphatidic acid (PA or 1,2-diacyl-sn-glycerol 3-phosphate) by esterifying an acyl-group to the sn-2 position of the glycerol backbone. PA is then transferred to the inner mitochondrial membrane to continue cardiolipin synthesis. Fourth, magnesium-dependent phosphatidate cytidylyltransferase catalyzes the conversion of PA into CDP-diacylglycerol. Fifth, CDP-diacylglycerol--glycerol-3-phosphate 3-phosphatidyltransferase synthesizes phosphatidylglycerophosphate (PGP). Sixth, phosphatidylglycerophosphatase and protein-tyrosine phosphatase dephosphorylates PGP to form phosphatidylglycerol (PG). Last, cardiolipin synthase catalyzes the synthesis of cardiolipin by transferring a phosphatidyl group from a second CDP-diacylglycerol to PG. It requires a divalent metal cation cofactor.

References:
PMID 16678169, PMID 21173190, PMID 22409430, PMID 18238778, PMID 24549054, PMID 7772607, PMID 14702039, PMID 17974005